A KEGG organism pathway
Organism: Streptococcus pyogenes MGAS315 (serotype M3) (Prokaryotes > Bacteria > Bacilli > Streptococcus)
Derived from the reference map by orthology, which does not show that the pathway is active here.

## Reactions
* di-trans,poly-cis-Undecaprenyl diphosphate => di-trans,poly-cis-Undecaprenyl phosphate. di-trans,poly-cis-Undecaprenyl diphosphate + H2O <=> di-trans,poly-cis-Undecaprenyl phosphate + Orthophosphate (R05627, EC 3.6.1.27). Catalysed by undecaprenyl-diphosphatase: bacA (SpyM3_0205).
* D-Alanine + (DAG)1 (Glc)2 (GlcNAc)1 (Gro)2 (*)1 (P)2 => (Ala)1 (DAG)1 (Glc)2 (GlcNAc)1 (Gro)2 (*)1 (P)2. ATP + D-Alanine + G13185 <=> AMP + Diphosphate + G13186 (R12812, EC 6.1.1.13). Catalysed by D-alanine--poly(phosphoribitol) ligase subunit 1: dltA (SpyM3_0994); membrane protein involved in D-alanine export: dltB (SpyM3_0993); D-alanine transfer protein: dltD (SpyM3_0991); D-alanine--poly(phosphoribitol) ligase subunit 2: dltC (SpyM3_0992).
* D-Alanine + (DAG)1 (Gal)2 (Glc)1 (Gro)2 (*)1 (P)2 => (Ala)1 (DAG)1 (Gal)2 (Glc)1 (Gro)2 (*)1 (P)2. ATP + D-Alanine + G13192 <=> AMP + Diphosphate + G13193 (R12904, EC 6.1.1.13). Catalysed by D-alanine--poly(phosphoribitol) ligase subunit 1: dltA; membrane protein involved in D-alanine export: dltB; D-alanine transfer protein: dltD; D-alanine--poly(phosphoribitol) ligase subunit 2: dltC.
* UDP-N-acetyl-D-glucosamine + di-trans,poly-cis-Undecaprenyl phosphate => N-Acetyl-alpha-D-glucosaminyl-diphospho-ditrans,octacis-undecaprenol. UDP-N-acetyl-D-glucosamine + di-trans,poly-cis-Undecaprenyl phosphate <=> N-Acetyl-alpha-D-glucosaminyl-diphospho-ditrans,octacis-undecaprenol + UMP (R12859, EC 2.7.8.33). Catalysed by UDP-GlcNAc:undecaprenyl-phosphate/decaprenyl-phosphate GlcNAc-1-phosphate transferase: rgpG (SpyM3_0207).
* D-Alanine + alpha-Glycosylated WTA => (Ala)1 (Glc)1 (GlcNAc)1 (Gro)2 (ManNAc)1 (*)1 (P)2 (PP-Und)1. ATP + D-Alanine + alpha-Glycosylated WTA <=> AMP + Diphosphate + G13180 (R12863, EC 6.1.1.13). Catalysed by D-alanine--poly(phosphoribitol) ligase subunit 1: dltA; membrane protein involved in D-alanine export: dltB; D-alanine transfer protein: dltD; D-alanine--poly(phosphoribitol) ligase subunit 2: dltC.
* D-Alanine + beta-Glycosylated WTA => (Ala)1 (Glc)1 (GlcNAc)1 (Gro)1 (ManNAc)1 (Rib-ol)2 (*)1 (P)3 (PP-Und)1. ATP + D-Alanine + beta-Glycosylated WTA <=> AMP + Diphosphate + G13171 (R12867, EC 6.1.1.13). Catalysed by D-alanine--poly(phosphoribitol) ligase subunit 1: dltA; membrane protein involved in D-alanine export: dltB; D-alanine transfer protein: dltD; D-alanine--poly(phosphoribitol) ligase subunit 2: dltC.
* D-Alanine + alpha-O-GlcNAcylated WTA => (Ala)1 (GlcNAc)2 (Gro)2 (ManNAc)1 (Rib-ol)1 (*)1 (P)3 (PP-Und)1. ATP + D-Alanine + alpha-O-GlcNAcylated WTA <=> AMP + Diphosphate + G13175 (R12871, EC 6.1.1.13). Catalysed by D-alanine--poly(phosphoribitol) ligase subunit 1: dltA; membrane protein involved in D-alanine export: dltB; D-alanine transfer protein: dltD; D-alanine--poly(phosphoribitol) ligase subunit 2: dltC.
* D-Alanine + beta-O-GlcNAcylated WTA => (Ala)1 (GlcNAc)2 (Gro)2 (ManNAc)1 (Rib-ol)1 (*)1 (P)3 (PP-Und)1. ATP + D-Alanine + beta-O-GlcNAcylated WTA <=> AMP + Diphosphate + G13177 (R12873, EC 6.1.1.13). Catalysed by D-alanine--poly(phosphoribitol) ligase subunit 1: dltA; membrane protein involved in D-alanine export: dltB; D-alanine transfer protein: dltD; D-alanine--poly(phosphoribitol) ligase subunit 2: dltC.
* D-Alanine + (GlcNAc)2 (Gro)2 (ManNAc)1 (Rib-ol)1 (*)1 (P)3 (PP-Und)1 => (Ala)1 (GlcNAc)2 (Gro)2 (ManNAc)1 (Rib-ol)1 (*)1 (P)3 (PP-Und)1. ATP + D-Alanine + G13178 <=> AMP + Diphosphate + G13179 (R12875, EC 6.1.1.13). Catalysed by D-alanine--poly(phosphoribitol) ligase subunit 1: dltA; membrane protein involved in D-alanine export: dltB; D-alanine transfer protein: dltD; D-alanine--poly(phosphoribitol) ligase subunit 2: dltC.
* Phosphatidylglycerol + Glc2-DAG => GroP-Glc2DAG. Phosphatidylglycerol + Glc2-DAG <=> 1,2-Diacyl-sn-glycerol + GroP-Glc2DAG (R12900, EC 2.7.8.20). Catalysed by lipoteichoic acid synthase: SpyM3_0541.
* Phosphatidylglycerol + GroP-Glc2DAG => Polyglycerolphosphate lipoteichoic acid. n Phosphatidylglycerol + GroP-Glc2DAG <=> n 1,2-Diacyl-sn-glycerol + Polyglycerolphosphate lipoteichoic acid (R12901). Catalysed by lipoteichoic acid synthase: SpyM3_0541.
* UDP-D-glucose + 1,2-Diacyl-sn-glycerol => alpha-Glc-DAG. UDP-D-glucose + 1,2-Diacyl-sn-glycerol <=> UDP + alpha-Glc-DAG (R12902, EC 2.4.1.337). Catalysed by 1,2-diacylglycerol 3-alpha-glucosyltransferase: SpyM3_0364.
* Phosphatidylglycerol + GroP-Gal-Glc-DAG => Polyglycerolphosphate lipoteichoic acid. n Phosphatidylglycerol + GroP-Gal-Glc-DAG <=> n 1,2-Diacyl-sn-glycerol + Polyglycerolphosphate lipoteichoic acid (R12813). Catalysed by lipoteichoic acid synthase: SpyM3_0541.

## Other genes on the map
* psr (SpyM3_1025): putative transcriptional repressor [K01005; EC 2.7.8.-]
* SpyM3_1506: putative transcription regulator [K01005; EC 2.7.8.-]

Name of this pathway: Teichoic acid biosynthesis - Streptococcus pyogenes MGAS315 (serotype M3)
KEGG pathway spg00552
Class: Metabolism > Glycan biosynthesis and metabolism
